# Cardiolipin Biosynthesis CL(22:5(7Z,10Z,13Z,16Z,19Z)/14:0/22:5(4Z,7Z,10Z,13Z,16Z)/18:1(9Z)) (SMP0673744)

Organism: Rattus norvegicus
Category: Metabolite Pathway / Metabolic

## Description
Cardiolipin (CL) is an important component of the inner mitochondrial membrane where it constitutes about 20% of the total lipid composition. It is essential for the optimal function of numerous enzymes that are involved in mitochondrial energy metabolism (Wikipedia). Cardiolipin biosynthesis occurs mainly in the mitochondria, but there also exists an alternative synthesis route for CDP-diacylglycerol that takes place in the endoplasmic reticulum. This second route may supplement this pathway. All membrane-localized enzymes are coloured dark green in the image. First, dihydroxyacetone phosphate (or glycerone phosphate) from glycolysis is used by the cytosolic enzyme glycerol-3-phosphate dehydrogenase [NAD(+)] to synthesize sn-glycerol 3-phosphate. Second, the mitochondrial outer membrane enzyme glycerol-3-phosphate acyltransferase esterifies an acyl-group to the sn-1 position of sn-glycerol 3-phosphate to form 1-acyl-sn-glycerol 3-phosphate (lysophosphatidic acid or LPA). Third, the enzyme 1-acyl-sn-glycerol-3-phosphate acyltransferase converts LPA into phosphatidic acid (PA or 1,2-diacyl-sn-glycerol 3-phosphate) by esterifying an acyl-group to the sn-2 position of the glycerol backbone. PA is then transferred to the inner mitochondrial membrane to continue cardiolipin synthesis. Fourth, magnesium-dependent phosphatidate cytidylyltransferase catalyzes the conversion of PA into CDP-diacylglycerol. Fifth, CDP-diacylglycerol--glycerol-3-phosphate 3-phosphatidyltransferase synthesizes phosphatidylglycerophosphate (PGP). Sixth, phosphatidylglycerophosphatase and protein-tyrosine phosphatase dephosphorylates PGP to form phosphatidylglycerol (PG). Last, cardiolipin synthase catalyzes the synthesis of cardiolipin by transferring a phosphatidyl group from a second CDP-diacylglycerol to PG. It requires a divalent metal cation cofactor.

## References
PMID 15057822, PMID 22673903, PMID 15489334, PMID 15632090